One subsystem of AGORA 1.03 Megasphaera elsdenii DSM 20460, a genome-scale metabolic model of Megasphaera elsdenii DSM 20460: 8 reactions and 5 genes.

- Acetyl-CoA + Butanoyl-CoA <=> 3-Oxohexanoyl-CoA + CoA in the cytosol. acetyl-CoA C-acyltransferase (butanoyl-CoA) (r) (EC 2.3.1.16, 2.3.1.9), encoded by (g.28311.CDS.1305 or g.28311.CDS.1628) or (g.28311.CDS.1305 or g.28311.CDS.1628).
- Acetyl-CoA + Hexanoyl-CoA (n-C6:0CoA) <=> 3-Oxooctanoyl-CoA + CoA in the cytosol. acetyl-CoA C-acyltransferase (hexanoyl-CoA) (r) (EC 2.3.1.9), encoded by g.28311.CDS.1305 or g.28311.CDS.1628.
- Acetyl-CoA + Octanoyl-CoA (n-C8:0CoA) <=> 3-Oxodecanoyl-CoA + CoA in the cytosol. acetyl-CoA C-acyltransferase (octanoyl-CoA) (r) (EC 2.3.1.16, 2.3.1.9), encoded by g.28311.CDS.1305 or g.28311.CDS.1628.
- Acetyl-CoA + Decanoyl-CoA (n-C10:0CoA) <=> 3-Oxododecanoyl-CoA + CoA in the cytosol. acetyl-CoA C-acyltransferase (decanoyl-CoA) (r) (EC 2.3.1.9), encoded by g.28311.CDS.1305 or g.28311.CDS.1628.
- Acetyl-CoA + Dodecanoyl-CoA (n-C12:0CoA) <=> 3-Oxotetradecanoyl-CoA + CoA in the cytosol. acetyl-CoA C-acyltransferase (dodecanoyl-CoA) (r) (EC 2.3.1.16, 2.3.1.9), encoded by g.28311.CDS.1305 or g.28311.CDS.1628.
- Acetyl-CoA + Tetradecanoyl-CoA (n-C14:0CoA) <=> 3-oxopalmitoyl-CoA(4-) + CoA in the cytosol. acetyl-CoA C-acyltransferase (tetradecanoyl-CoA) (r) (EC 2.3.1.155, 2.3.1.16, 2.3.1.9), encoded by g.28311.CDS.1305 or g.28311.CDS.1628.
- acyl carrier protein + Acetyl-CoA <=> Acetyl-ACP + CoA in the cytosol. Acetyl Coenzyme A Acp Transacylase (EC 2.3.1.-, 2.3.1.179, 2.3.1.180), encoded by g.28311.CDS.262 and g.28311.CDS.496.
- acyl carrier protein + Malonyl-CoA <=> CoA + Malonyl-[acyl-carrier protein] in the cytosol. Malonyl Coenzyme A-Acp Transacylase (EC 2.3.1.-, 2.3.1.0, 2.3.1.39), encoded by g.28311.CDS.907.

Subsystem: Fatty acid oxidation